Cardiolipin Biosynthesis CL(a-13:0/a-17:0/i-19:0/a-13:0)[rac] (SMP0546211)

Organism: Bos taurus
Category: Metabolite Pathway / Metabolic
Propagated by homology from SMP0366466

Description:
Cardiolipin (CL) is an important component of the inner mitochondrial membrane where it constitutes about 20% of the total lipid composition. It is essential for the optimal function of numerous enzymes that are involved in mitochondrial energy metabolism (Wikipedia). Cardiolipin biosynthesis occurs mainly in the mitochondria, but there also exists an alternative synthesis route for CDP-diacylglycerol that takes place in the endoplasmic reticulum. This second route may supplement this pathway. All membrane-localized enzymes are coloured dark green in the image. First, dihydroxyacetone phosphate (or glycerone phosphate) from glycolysis is used by the cytosolic enzyme glycerol-3-phosphate dehydrogenase [NAD(+)] to synthesize sn-glycerol 3-phosphate. Second, the mitochondrial outer membrane enzyme glycerol-3-phosphate acyltransferase esterifies an acyl-group to the sn-1 position of sn-glycerol 3-phosphate to form 1-acyl-sn-glycerol 3-phosphate (lysophosphatidic acid or LPA). Third, the enzyme 1-acyl-sn-glycerol-3-phosphate acyltransferase converts LPA into phosphatidic acid (PA or 1,2-diacyl-sn-glycerol 3-phosphate) by esterifying an acyl-group to the sn-2 position of the glycerol backbone. PA is then transferred to the inner mitochondrial membrane to continue cardiolipin synthesis. Fourth, magnesium-dependent phosphatidate cytidylyltransferase catalyzes the conversion of PA into CDP-diacylglycerol. Fifth, CDP-diacylglycerol--glycerol-3-phosphate 3-phosphatidyltransferase synthesizes phosphatidylglycerophosphate (PGP). Sixth, phosphatidylglycerophosphatase and protein-tyrosine phosphatase dephosphorylates PGP to form phosphatidylglycerol (PG). Last, cardiolipin synthase catalyzes the synthesis of cardiolipin by transferring a phosphatidyl group from a second CDP-diacylglycerol to PG. It requires a divalent metal cation cofactor.

Reactions among these elements:
1. Dihydroxyacetone phosphate + NADH => Glycerol 3-phosphate + NAD; catalyst: Glycerol-3-phosphate dehydrogenase [NAD(+)], cytoplasmic (GPD1)
2. Anteisotridecanoyl-CoA + Glycerol 3-phosphate => Coenzyme A + LysoPA(a-13:0/0:0); catalyst: Glycerol-3-phosphate acyltransferase
3. LysoPA(a-13:0/0:0) + Anteisoheptadecanoyl-CoA => PA(a-13:0/a-17:0) + Coenzyme A; catalyst: 1-Acyl-sn-glycerol-3-phosphate acyltransferase epsilon
4. Cytidine triphosphate + PA(a-13:0/a-17:0) => Pyrophosphate + CDP-DG(a-13:0/a-17:0); catalyst: Phosphatidate cytidylyltransferase 2
5. CDP-DG(a-13:0/a-17:0) + Glycerol 3-phosphate => PGP(a-13:0/a-17:0) + Cytidine monophosphate; catalyst: CDP-diacylglycerol--glycerol-3-phosphate 3-phosphatidyltransferase, mitochondrial

Proteins:
Glycerol-3-phosphate dehydrogenase [NAD(+)], cytoplasmic (GPD1, Q5EA88); Glycerol-3-phosphate dehydrogenase [NAD(+)], cytoplasmic (GPD1, Q2HJE6); Phosphatidate cytidylyltransferase 2 (CDS2, A0JNC1); CDP-diacylglycerol--glycerol-3-phosphate 3-phosphatidyltransferase, mitochondrial (PGS1, Q2KJ28); Glycerol-3-phosphate acyltransferase; 1-Acyl-sn-glycerol-3-phosphate acyltransferase epsilon; Phosphatidylglycerophosphatase and protein-tyrosine phosphatase 1; Cardiolipin synthase

Genes in the diagram:
GPAM, AGPAT4, PTPMT1, CRLS1

Metabolites:
Anteisoheptadecanoyl-CoA; Anteisotridecanoyl-CoA; CDP-DG(a-13:0/a-17:0); CDP-DG(i-19:0/a-13:0); Coenzyme A; Cytidine monophosphate; Cytidine triphosphate; Dihydroxyacetone phosphate; Glycerol 3-phosphate; Hydrogen Ion; LysoPA(a-13:0/0:0); NAD; NADH; PA(a-13:0/a-17:0); PG(16:0/16:0); PGP(a-13:0/a-17:0); Phosphate; Pyrophosphate; Water

References:
PMID 16305752, PMID 16276094, PMID 19393038